A KEGG organism pathway
Organism: Scomber scombrus (Atlantic mackerel) (Eukaryotes > Animals > Fishes > other Teleostei) (part 11 of 13)
Projected from a reference pathway through KEGG orthologs, so not all of it need apply to this organism.

Further reactions:
1-Diphosinositol pentakisphosphate <=> 1D-myo-Inositol 1,5-bis(diphosphate) 2,3,4,6-tetrakisphosphate. ATP + 1-Diphosinositol pentakisphosphate <=> ADP + 1D-myo-Inositol 1,5-bis(diphosphate) 2,3,4,6-tetrakisphosphate (R10548, EC 2.7.4.21). Catalysed by inositol-hexakisphosphate 5-kinase: ip6k1 (133977420), 133977632, 133977972.
Phytic acid <=> 5-PP-InsP5. ATP + Phytic acid <=> ADP + 5-PP-InsP5 (R09087, EC 2.7.4.21). Catalysed by inositol-hexakisphosphate 5-kinase: ip6k1, 133977632, 133977972.
5-PP-InsP5 <=> 1D-myo-Inositol 1,5-bis(diphosphate) 2,3,4,6-tetrakisphosphate. ATP + 5-PP-InsP5 <=> ADP + 1D-myo-Inositol 1,5-bis(diphosphate) 2,3,4,6-tetrakisphosphate (R08964, EC 2.7.4.24). Catalysed by inositol-hexakisphosphate/diphosphoinositol-pentakisphosphate 1-kinase: ppip5k1a, 133982582.
Calcidiol <=> Secalciferol. Calcidiol + 2 Reduced adrenal ferredoxin + 2 H+ + Oxygen <=> Secalciferol + 2 Oxidized adrenal ferredoxin + H2O (R09516, EC 1.14.15.16). Catalysed by vitamin D3 24-hydroxylase: cyp24a1 (133977619).
Calcitriol <=> Calcitetrol. Calcitriol + 2 Reduced adrenal ferredoxin + 2 H+ + Oxygen <=> Calcitetrol + 2 Oxidized adrenal ferredoxin + H2O (R09515, EC 1.14.15.16). Catalysed by vitamin D3 24-hydroxylase: cyp24a1.
1-Acylglycerol <=> 1-Acyl-sn-glycerol 3-phosphate. ATP + 1-Acylglycerol <=> ADP + 1-Acyl-sn-glycerol 3-phosphate (R02757, EC 2.7.1.94). Catalysed by acylglycerol kinase: agk (133982264).
1-Acylglycerol <=> 1,2-Diacyl-sn-glycerol. Acyl-CoA + 1-Acylglycerol <=> CoA + 1,2-Diacyl-sn-glycerol (R03755, EC 2.3.1.22). Catalysed by 2-acylglycerol O-acyltransferase 2: mogat3a (133977079), mogat2 (133994165).
1-Acylglycerol <=> 1,2-Diacyl-sn-glycerol. 2,3-Dehydroacyl-CoA + 1-Acylglycerol <=> CoA + 1,2-Diacyl-sn-glycerol (R03756, EC 2.3.1.22). Catalysed by 2-acylglycerol O-acyltransferase 2: mogat3a, mogat2.
Lactosylceramide <=> Globotriaosylceramide. H2O + Globotriaosylceramide <=> D-Galactose + Lactosylceramide (R05961, EC 3.2.1.22). Catalysed by alpha-galactosidase: gla.
Globotriaosylceramide <=> Globoside. H2O + Globoside <=> N-Acetyl-D-galactosamine + Globotriaosylceramide (R05963, EC 3.2.1.52). Catalysed by hexosaminidase: hexa, hexb.
Galactosylgloboside <=> Monosialylgalactosylgloboside. CMP-N-acetylneuraminate + Galactosylgloboside <=> CMP + Monosialylgalactosylgloboside (R05967, EC 2.4.3.2). Catalysed by beta-galactoside alpha-2,3-sialyltransferase (sialyltransferase 4A): 133997076; beta-galactoside alpha-2,3-sialyltransferase (sialyltransferase 4B): st3gal2.
Monosialylgalactosylgloboside <=> V3(NeuAc)2-Gb5Cer. Monosialylgalactosylgloboside + CMP-N-acetylneuraminate <=> V3(NeuAc)2-Gb5Cer + CMP (R13175, EC 2.4.3.8). Catalysed by alpha-N-acetylneuraminate alpha-2,8-sialyltransferase (sialyltransferase 8A): st8sia1.
GM3 <=> GM2. UDP-N-acetyl-D-galactosamine + GM3 <=> UDP + GM2 (R05939, EC 2.4.1.92). Catalysed by (N-Acetylneuraminyl)-galactosylglucosylceramide N-acetylgalactosaminyltransferase: b4galnt1b (133977989), b4galnt1a (133987343).
GM2 <=> GM1. UDP-D-galactose + GM2 <=> UDP + GM1 (R05941, EC 2.4.1.62). Catalysed by ganglioside galactosyltransferase: b3galt4 (133988175).
GM1 <=> GD1a. CMP-N-acetylneuraminate + GM1 <=> CMP + GD1a (R05942, EC 2.4.3.2). Catalysed by beta-galactoside alpha-2,3-sialyltransferase (sialyltransferase 4A): 133997076; beta-galactoside alpha-2,3-sialyltransferase (sialyltransferase 4B): st3gal2.
GD1a <=> GT1a. CMP-N-acetylneuraminate + GD1a <=> CMP + GT1a (R05943, EC 2.4.3.-). Catalysed by alpha-N-acetyl-neuraminate alpha-2,8-sialyltransferase (sialyltransferase 8E): st8sia5.
GM2 <=> GM1. GM1 + H2O <=> GM2 + D-Galactose (R06010, EC 3.2.1.23). Catalysed by beta-galactosidase: glb1.
GM3 <=> GM2. GM2 + H2O <=> GM3 + N-Acetyl-D-galactosamine (R06004, EC 3.2.1.52). Catalysed by hexosaminidase: hexa, hexb.
GD3 <=> GD2. UDP-N-acetyl-D-galactosamine + GD3 <=> UDP + GD2 (R05946, EC 2.4.1.92). Catalysed by (N-Acetylneuraminyl)-galactosylglucosylceramide N-acetylgalactosaminyltransferase: b4galnt1b, b4galnt1a.
GD2 <=> GD1b. UDP-D-galactose + GD2 <=> UDP + GD1b (R05948, EC 2.4.1.62). Catalysed by ganglioside galactosyltransferase: b3galt4.
GD1b <=> GT1b. CMP-N-acetylneuraminate + GD1b <=> CMP + GT1b (R05949, EC 2.4.3.2). Catalysed by beta-galactoside alpha-2,3-sialyltransferase (sialyltransferase 4A): 133997076; beta-galactoside alpha-2,3-sialyltransferase (sialyltransferase 4B): st3gal2.
GT1b <=> GQ1b. CMP-N-acetylneuraminate + GT1b <=> CMP + GQ1b (R05950, EC 2.4.99.-). Catalysed by alpha-N-acetyl-neuraminate alpha-2,8-sialyltransferase (sialyltransferase 8E): st8sia5.
GT3 <=> GT2. UDP-N-acetyl-D-galactosamine + GT3 <=> UDP + GT2 (R05952, EC 2.4.1.92). Catalysed by (N-Acetylneuraminyl)-galactosylglucosylceramide N-acetylgalactosaminyltransferase: b4galnt1b, b4galnt1a.
GT2 <=> GT1c. UDP-D-galactose + GT2 <=> UDP + GT1c (R05953, EC 2.4.1.62). Catalysed by ganglioside galactosyltransferase: b3galt4.
Choline phosphate <=> Choline. Choline phosphate + H2O <=> Choline + Orthophosphate (R06871, EC 3.1.3.75). Catalysed by phosphoethanolamine/phosphocholine phosphatase: phospho1 (134000308), 134003771.
Phosphatidylethanolamine <=> Phosphatidate. Phosphatidylethanolamine + H2O <=> Ethanolamine + Phosphatidate (R02051, EC 3.1.4.4). Catalysed by phospholipase D1/2: pld2, pld1a, pld1b; phospholipase D3/4: pld3, pld7, 134000896.
Phosphatidylethanolamine <=> Phosphatidylserine. Phosphatidylethanolamine + L-Serine <=> Phosphatidylserine + Ethanolamine (R07376, EC 2.7.8.29). Catalysed by phosphatidylserine synthase 2: ptdss2 (133982074).
CDP-diacylglycerol <=> Phosphatidylglycerophosphate. CDP-diacylglycerol + sn-Glycerol 3-phosphate <=> CMP + Phosphatidylglycerophosphate (R01801, EC 2.7.8.5). Catalysed by CDP-diacylglycerol---glycerol-3-phosphate 3-phosphatidyltransferase: 134003305.
CDP-diacylglycerol + Phosphatidylglycerol <=> Cardiolipin. Phosphatidylglycerol + CDP-diacylglycerol <=> Cardiolipin + CMP (R02030, EC 2.7.8.41). Catalysed by cardiolipin synthase (CMP-forming): crls1 (133991488).
D-Glucose 6-phosphate <=> D-Glucose. ATP + D-Glucose <=> ADP + D-Glucose 6-phosphate (R00299, EC 2.7.1.1, 2.7.1.2). Catalysed by hexokinase: hk2, hk1, 133982754, 133994104, 133998318; glucokinase: gck.
D-Glucose 6-phosphate <=> D-Glucose. D-Glucose 6-phosphate + H2O <=> D-Glucose + Orthophosphate (R00303, EC 3.1.3.9). Catalysed by glucose-6-phosphatase: 134000066, g6pc1a.2, 134002971, g6pc3.
D-Glucose 6-phosphate <=> D-Fructose 6-phosphate (R00771, EC 5.3.1.9). Catalysed by glucose-6-phosphate isomerase: gpib, gpia.
D-Glucose 6-phosphate <=> 1D-myo-Inositol 3-phosphate (R07324, EC 5.5.1.4). Catalysed by myo-inositol-1-phosphate synthase: 134001141.
D-Ornithine <=> 5-Amino-2-oxopentanoic acid. D-Ornithine + H2O + Oxygen <=> 5-Amino-2-oxopentanoic acid + Ammonia + Hydrogen peroxide (R02457, EC 1.4.3.3). Catalysed by D-amino-acid oxidase: 133979515.
Lactosylceramide <=> Glucosylceramide. Lactosylceramide + H2O <=> Glucosylceramide + D-Galactose (R03355, EC 3.2.1.23). Catalysed by beta-galactosidase: glb1.
Lactosylceramide <=> GA2. UDP-N-acetyl-D-galactosamine + Lactosylceramide <=> UDP + GA2 (R05938, EC 2.4.1.92). Catalysed by (N-Acetylneuraminyl)-galactosylglucosylceramide N-acetylgalactosaminyltransferase: b4galnt1b, b4galnt1a.
GA2 <=> Asialo-GM1. UDP-D-galactose + GA2 <=> UDP + Asialo-GM1 (R05956, EC 2.4.1.62). Catalysed by ganglioside galactosyltransferase: b3galt4.
Asialo-GM1 <=> GM1b. CMP-N-acetylneuraminate + Asialo-GM1 <=> CMP + GM1b (R05957, EC 2.4.3.2). Catalysed by beta-galactoside alpha-2,3-sialyltransferase (sialyltransferase 4A): 133997076; beta-galactoside alpha-2,3-sialyltransferase (sialyltransferase 4B): st3gal2.
GM1b <=> GD1c. CMP-N-acetylneuraminate + GM1b <=> CMP + GD1c (R05958). Catalysed by alpha-N-acetyl-neuraminate alpha-2,8-sialyltransferase (sialyltransferase 8E): st8sia5.
Lactosylceramide <=> Lactosylceramide sulfate. 3'-Phosphoadenylyl sulfate + Lactosylceramide <=> Adenosine 3',5'-bisphosphate + Lactosylceramide sulfate (R12960, EC 2.8.2.11). Catalysed by galactosylceramide sulfotransferase: gal3st1a, gal3st1b.
Lactosylceramide sulfate <=> Gangliotriaosylceramide-II3 sulfate. UDP-N-acetyl-D-galactosamine + Lactosylceramide sulfate <=> UDP + Gangliotriaosylceramide-II3 sulfate (R12962, EC 2.4.1.92). Catalysed by (N-Acetylneuraminyl)-galactosylglucosylceramide N-acetylgalactosaminyltransferase: b4galnt1b, b4galnt1a.
Lactosylceramide sulfate <=> Gangliotriaosylceramide-II3 sulfate. Gangliotriaosylceramide-II3 sulfate + H2O <=> Lactosylceramide sulfate + N-Acetyl-D-galactosamine (R12963, EC 3.2.1.52). Catalysed by hexosaminidase: hexa, hexb.
Lactosylceramide <=> Lactosylceramide sulfate. Lactosylceramide sulfate + H2O <=> Lactosylceramide + Sulfate (R12961, EC 3.1.6.8). Catalysed by arylsulfatase A: arsa.
Glutathione <=> Cys-Gly. Glutathione + H2O <=> Cys-Gly + L-Glutamate (R00494, EC 3.4.19.13). Catalysed by gamma-glutamyltranspeptidase / glutathione hydrolase: 133984538, 133988375, 134003352; gamma-glutamyltranspeptidase / glutathione hydrolase / leukotriene-C4 hydrolase: ggt5a (133979456), ggt1b (133995336), ggt5b (133995351).
Cys-Gly <=> Glycine + L-Cysteine. Cys-Gly + H2O <=> L-Cysteine + Glycine (R00899, EC 3.4.11.1, 3.4.11.2). Catalysed by leucyl aminopeptidase: zgc:152830 (133979586); aminopeptidase N: 133979502, 133981116, 133981432, anpeplb (133982517), 133982533; cytosol aminopeptidase: lap3 (133991560).
Glutathione <=> (5-L-Glutamyl)-L-amino acid. Glutathione + L-Amino acid <=> Cys-Gly + (5-L-Glutamyl)-L-amino acid (R01262, EC 2.3.2.2). Catalysed by gamma-glutamyltranspeptidase / glutathione hydrolase: 133984538, 133988375, 134003352; gamma-glutamyltranspeptidase / glutathione hydrolase / leukotriene-C4 hydrolase: ggt5a, ggt1b, ggt5b.
(5-L-Glutamyl)-L-amino acid <=> 5-Oxoproline. (5-L-Glutamyl)-L-amino acid <=> 5-Oxoproline + L-Amino acid (R03749, EC 4.3.2.9). Catalysed by gamma-glutamylcyclotransferase: ggcta.
Glutathione <=> R-S-Glutathione. RX + Glutathione <=> Halide + R-S-Glutathione (R03522, EC 2.5.1.18). Catalysed by glutathione S-transferase: 133978634, 133978635, 133979210, mgst2 (133986279), gstt1b (133987769), 133987795, mgst3a (133991002), gsta.1 (133991712), 133991851, 133996193, 133996372, 133998080, mgst3b (134000533), mgst1.1 (134004639); glutathione S-transferase kappa 1: 133982976; glutathione transferase: lancl1 (133976611).
R-S-Glutathione <=> R-S-Cysteinylglycine. R-S-Glutathione + H2O <=> R-S-Cysteinylglycine + L-Glutamate (R03916, EC 2.3.2.2). Catalysed by gamma-glutamyltranspeptidase / glutathione hydrolase: 133984538, 133988375, 134003352; gamma-glutamyltranspeptidase / glutathione hydrolase / leukotriene-C4 hydrolase: ggt5a, ggt1b, ggt5b.
R-S-Cysteinylglycine <=> S-Substituted L-cysteine. R-S-Cysteinylglycine + H2O <=> S-Substituted L-cysteine + Glycine (R04951, EC 3.4.11.1, 3.4.11.2). Catalysed by leucyl aminopeptidase: zgc:152830; aminopeptidase N: 133979502, 133981116, 133981432, anpeplb, 133982533; cytosol aminopeptidase: lap3.
S-Substituted L-cysteine <=> S-Substituted N-acetyl-L-cysteine. Acetyl-CoA + S-Substituted L-cysteine <=> CoA + S-Substituted N-acetyl-L-cysteine (R04950, EC 2.3.1.80). Catalysed by N-acetyltransferase 8: nat8l2 (133978178), 133987920, 134000782.
Glutathione disulfide <=> Glutathione. 2 Glutathione + NADP+ <=> Glutathione disulfide + NADPH + H+ (R00115, EC 1.8.1.7). Catalysed by glutathione reductase (NADPH): gsr (133985515).
Glutathione <=> 5-Oxoproline + Cys-Gly. Glutathione <=> Cys-Gly + 5-Oxoproline (R11861, EC 4.3.2.7). Catalysed by glutathione-specific gamma-glutamylcyclotransferase: chac1 (133997571), 134000995, chac2 (134003530).
Glutathione disulfide <=> Glutathione. Hydrogen peroxide + 2 Glutathione <=> Glutathione disulfide + 2 H2O (R00274, EC 1.11.1.9). Catalysed by glutathione peroxidase: gpx1a (133977570), gpx8 (133979449), gpx7 (133984762), gpx3 (133985418), gpx2 (134000563), gpx9 (134003279), gpx1b (134005251).
Glutathione disulfide <=> Glutathione. Insulin + 2 Glutathione <=> Reduced insulin + Glutathione disulfide (R02824, EC 1.8.4.2). Catalysed by protein-disulfide reductase (glutathione): txndc12 (133990611).
Glutathione disulfide <=> Glutathione. Lipid hydroperoxide + 2 Glutathione <=> Lipid + Glutathione disulfide + 2 H2O (R03167, EC 1.11.1.12). Catalysed by phospholipid-hydroperoxide glutathione peroxidase: gpx4a (133984601), 133990330.
Glutathione disulfide <=> Glutathione. Protein dithiol + Glutathione disulfide <=> Protein disulfide + 2 Glutathione (R03915, EC 1.8.4.2). Catalysed by protein-disulfide reductase (glutathione): txndc12.
Glutathione disulfide <=> Glutathione. 2 Glutathione + ROOH <=> Glutathione disulfide + H2O + ROH (R12578, EC 1.11.1.27). Catalysed by peroxiredoxin 6: prdx6, 133990294.
Lc4Cer <=> 3'-isoLM1. CMP-N-acetylneuraminate + Lc4Cer <=> CMP + 3'-isoLM1 (R06153, EC 2.4.3.6). Catalysed by N-acetyllactosaminide alpha-2,3-sialyltransferase (sialyltransferase 6): st3gal3a (133984475), st3gal3b (133991062); beta-galactoside alpha-2,3-sialyltransferase (sialyltransferase 4C): st3gal4 (133980158).
Paragloboside <=> nLc5Cer. UDP-N-acetyl-D-glucosamine + Paragloboside <=> UDP + nLc5Cer (R05975, EC 2.4.1.149). Catalysed by N-acetyllactosaminide beta-1,3-N-acetylglucosaminyltransferase: si:dkey-160o24.3 (133985638), b3gnt2a (133987156), b3gnt2b (133991510), si:dkey-175m17.6 (133994910); beta-1,3-N-acetylglucosaminyltransferase 3: 133984942, 133985223, 133994364.
nLc5Cer <=> nLc6Cer. UDP-D-galactose + nLc5Cer <=> UDP + nLc6Cer (R06033, EC 2.4.1.-). Catalysed by beta-1,4-galactosyltransferase 1: b4galt1l, 134002325; beta-1,4-galactosyltransferase 3: si:dkey-199f5.8, 133983415, b4galt3; beta-1,4-galactosyltransferase 4: b4galt4.
IV2Fuc-nLc4Cer <=> III3,IV2Fuc-nLc4Cer. GDP-L-fucose + IV2Fuc-nLc4Cer <=> GDP + III3,IV2Fuc-nLc4Cer (R06095, EC 2.4.1.152). Catalysed by 4-galactosyl-N-acetylglucosaminide 3-alpha-L-fucosyltransferase: fut9a (134000650).
Paragloboside <=> III3Fuc-nLc4Cer. GDP-L-fucose + Paragloboside <=> GDP + III3Fuc-nLc4Cer (R06025, EC 2.4.1.152). Catalysed by 4-galactosyl-N-acetylglucosaminide 3-alpha-L-fucosyltransferase: fut9a.
L-Fucose <=> L-Fucono-1,5-lactone. L-Fucose + NAD+ <=> L-Fucono-1,5-lactone + NADH + H+ (R08926, EC 1.1.1.122). Catalysed by D-threo-aldose 1-dehydrogenase: hsd17b14.
Dolichyl diphosphate <=> Dolichyl phosphate. Dolichyl diphosphate + H2O <=> Dolichyl phosphate + Orthophosphate (R01004, EC 3.6.1.43). Catalysed by dolichyldiphosphatase: dolpp1 (133994900).
Peptide <=> L-Proline. Peptide + H2O <=> L-Proline + Peptide (R00135, EC 3.4.11.5). Catalysed by cytosol aminopeptidase: lap3.
Pyridoxal <=> Pyridoxal phosphate. Pyridoxal phosphate + H2O <=> Pyridoxal + Orthophosphate (R00173, EC 3.1.3.74). Catalysed by pyridoxal phosphatase: pdxp; pyridoxal phosphate phosphatase PHOSPHO2: phospho2.
P1,P3-Bis(5'-adenosyl) triphosphate <=> ADP. P1,P3-Bis(5'-adenosyl) triphosphate + H2O <=> ADP + AMP (R00187, EC 3.6.1.29). Catalysed by bis(5'-adenosyl)-triphosphatase: fhit (133980741); ectonucleotide pyrophosphatase/phosphodiesterase family member 4: enpp4 (133976515).
4-Hydroxy-2-oxoglutarate <=> Glyoxylate. 4-Hydroxy-2-oxoglutarate <=> Pyruvate + Glyoxylate (R00470, EC 4.1.3.16). Catalysed by 4-hydroxy-2-oxoglutarate aldolase: hoga1.
L-Asparagine <=> L-Aspartate. L-Asparagine + H2O <=> L-Aspartate + Ammonia (R00485, EC 3.5.1.1). Catalysed by L-asparaginase / beta-aspartyl-peptidase: si:dkey-103j14.5 (133992214), asrgl1 (133992228).
L-Asparagine <=> L-Aspartate. ATP + L-Aspartate + L-Glutamine + H2O <=> AMP + Diphosphate + L-Asparagine + L-Glutamate (R00578, EC 6.3.5.4). Catalysed by asparagine synthase (glutamine-hydrolysing): asns (133996909).
ITP <=> IDP. ITP + H2O <=> IDP + Orthophosphate (R00719, EC 3.6.1.5). Catalysed by apyrase: entpd3, entpd1.
IDP <=> IMP. IDP + H2O <=> IMP + Orthophosphate (R00961, EC 3.6.1.5, 3.6.1.6, 3.6.1.64). Catalysed by apyrase: entpd3, entpd1; ectonucleoside triphosphate diphosphohydrolase 5/6: entpd6, 133997295, entpd5a; soluble calcium-activated nucleotidase 1: cant1a, cant1b; ectonucleoside triphosphate diphosphohydrolase 4: entpd4; U8 snoRNA-decapping enzyme: zgc:103759 (133987633).
ITP <=> IMP. ITP + H2O <=> IMP + Diphosphate (R00720, EC 3.6.1.66). Catalysed by XTP/dITP diphosphohydrolase: itpa.
ITP <=> IDP. ATP + IDP <=> ADP + ITP (R00722, EC 2.7.4.6). Catalysed by nucleoside-diphosphate kinase: nme7, nme6, 133999040, nme4, nme3, 134003184; adenylate/nucleoside-diphosphate kinase: ak9.
Ethanol <=> Acetaldehyde. Ethanol + NADP+ <=> Acetaldehyde + NADPH + H+ (R00746, EC 1.1.1.2). Catalysed by alcohol dehydrogenase (NADP+): akr1a1a, akr1a1b.
Ethanol <=> Acetaldehyde. Ethanol + NAD+ <=> Acetaldehyde + NADH + H+ (R00754, EC 1.1.1.1). Catalysed by S-(hydroxymethyl)glutathione dehydrogenase / alcohol dehydrogenase: 133985513, 133985885, 134001335, 134001336, 134001337.
D-Sorbitol <=> D-Fructose. D-Sorbitol + NAD+ <=> D-Fructose + NADH + H+ (R00875, EC 1.1.1.14). Catalysed by L-iditol 2-dehydrogenase: sord.
P1,P4-Bis(5'-uridyl) tetraphosphate <=> UTP. P1,P4-Bis(5'-uridyl) tetraphosphate + H2O <=> UTP + UMP (R00969, EC 3.6.1.17). Catalysed by bis(5'-nucleosidyl)-tetraphosphatase: nudt2.
Dolichyl phosphate D-mannose <=> GDP-mannose + Dolichyl phosphate. GDP-mannose + Dolichyl phosphate <=> GDP + Dolichyl phosphate D-mannose (R01009, EC 2.4.1.83). Catalysed by dolichol-phosphate mannosyltransferase: dpm1 (133987865); dolichol phosphate-mannose biosynthesis regulatory protein: dpm2; dolichol-phosphate mannosyltransferase subunit 3: dpm3 (133996058).
D-Ribose <=> D-Ribose 5-phosphate. ATP + D-Ribose <=> ADP + D-Ribose 5-phosphate (R01051, EC 2.7.1.15). Catalysed by ribokinase: rbks (134000559).
ADP-ribose <=> D-Ribose 5-phosphate. ADP-ribose + H2O <=> AMP + D-Ribose 5-phosphate (R01054, EC 3.6.1.13, 3.6.1.53). Catalysed by manganese-dependent ADP-ribose/CDP-alcohol diphosphatase: adprm (134003353); ADP-ribose diphosphatase / 8-oxo-dGDP phosphatase / ADP-D-ribose pyrophosphorylase: nudt5 (134004513); ADP-ribose diphosphatase: nudt9 (133998895).
Histamine <=> L-Histidine. L-Histidine <=> Histamine + CO2 (R01167, EC 4.1.1.22). Catalysed by histidine decarboxylase: hdc (133993497).
P1,P4-Bis(5'-guanosyl) tetraphosphate <=> GTP. P1,P4-Bis(5'-guanosyl) tetraphosphate + H2O <=> GTP + GMP (R01232, EC 3.6.1.17). Catalysed by bis(5'-nucleosidyl)-tetraphosphatase: nudt2.
2-Oxosuccinamate <=> Oxaloacetate. 2-Oxosuccinamate + H2O <=> Oxaloacetate + Ammonia (R00348, EC 3.5.1.3). Catalysed by omega-amidase: nit2.
Acyl-[acyl-carrier protein] <=> trans-2,3-Dehydroacyl-[acyl-carrier protein]. Acyl-[acyl-carrier protein] + NADP+ <=> trans-2,3-Dehydroacyl-[acyl-carrier protein] + NADPH + H+ (R01404, EC 1.3.1.-). Catalysed by fatty acid synthase, animal type: fasn; mitochondrial enoyl-[acyl-carrier protein] reductase / trans-2-enoyl-CoA reductase: mecr.
D-Xylose <=> D-Xylonolactone. D-Xylose + NADP+ <=> D-Xylonolactone + NADPH + H+ (R01430, EC 1.1.1.179). Catalysed by dihydrodiol dehydrogenase / D-xylose 1-dehydrogenase (NADP): 133992545, dhdh.2 (134003048), 134003140.
D-Xylose <=> Xylitol. Xylitol + NADP+ <=> D-Xylose + NADPH + H+ (R01431, EC 1.1.1.21). Catalysed by aldehyde reductase: 134004182.
D-Xylose <=> D-Xylulose (R01432, EC 5.3.1.5). Catalysed by xylose isomerase: 133983540.
Cob(I)alamin <=> Cobamide coenzyme. ATP + Cob(I)alamin <=> Triphosphate + Cobamide coenzyme (R01492, EC 2.5.1.17). Catalysed by cob(I)alamin adenosyltransferase: mmab.
Deoxycytidine <=> dCMP. dCMP + H2O <=> Deoxycytidine + Orthophosphate (R01664, EC 3.1.3.5, 3.1.3.89). Catalysed by 5'-nucleotidase: 133981671, nt5c2a, nt5c2l1, nt5c1aa, 133997529, 134000642, 134000976, nt5c2b, 134003777; 5'-deoxynucleotidase: hddc2; 5'-nucleotidase: 133997123, 134001305.
Deoxycytidine <=> dCMP. ATP + Deoxycytidine <=> ADP + dCMP (R01666, EC 2.7.1.74). Catalysed by deoxycitidine/deoxyadenosine/deoxyguanosine kinase: 133993707, dck.
Pyridoxal <=> 4-Pyridoxate. Pyridoxal + Oxygen + H2O <=> 4-Pyridoxate + Hydrogen peroxide (R01709, EC 1.2.3.1). Catalysed by aldehyde oxidase: aox6.
Pyridoxal <=> Pyridoxamine. Pyridoxamine + H2O + Oxygen <=> Pyridoxal + Ammonia + Hydrogen peroxide (R01710, EC 1.4.3.5). Catalysed by pyridoxamine 5'-phosphate oxidase: pnpo.
Pyridoxal <=> Pyridoxine. Pyridoxine + Oxygen <=> Pyridoxal + Hydrogen peroxide (R01711, EC 1.4.3.5). Catalysed by pyridoxamine 5'-phosphate oxidase: pnpo.
(R)-S-Lactoylglutathione <=> (R)-Lactate. (R)-S-Lactoylglutathione + H2O <=> Glutathione + (R)-Lactate (R01736, EC 3.1.2.6). Catalysed by hydroxyacylglutathione hydrolase: 133999152.
D-Sorbitol <=> alpha-D-Glucose. D-Sorbitol + NADP+ <=> alpha-D-Glucose + NADPH + H+ (R01787, EC 1.1.1.21). Catalysed by aldehyde reductase: 134004182.
Sedoheptulose <=> Sedoheptulose 7-phosphate. ATP + Sedoheptulose <=> ADP + Sedoheptulose 7-phosphate (R01844, EC 2.7.1.14). Catalysed by sedoheptulokinase: shpk (133993648).
D-Glucosamine <=> D-Glucosamine 6-phosphate. ATP + D-Glucosamine <=> ADP + D-Glucosamine 6-phosphate (R01961, EC 2.7.1.1). Catalysed by hexokinase: hk2, hk1, 133982754, 133994104, 133998318.
Histamine <=> Imidazole-4-acetaldehyde. Histamine + Oxygen + H2O <=> Imidazole-4-acetaldehyde + Ammonia + Hydrogen peroxide (R02150, EC 1.4.3.22). Catalysed by diamine oxidase: aoc1.
Imidazole-4-acetaldehyde <=> Imidazole-4-acetate. Imidazole-4-acetaldehyde + NAD+ + H2O <=> Imidazole-4-acetate + NADH + H+ (R04065, EC 1.2.1.3). Catalysed by aldehyde dehydrogenase (NAD+): 133980394, 133980396, 133982847, aldh3a2b, aldh16a1; aldehyde dehydrogenase family 9 member A1: aldh9a1a.1, aldh9a1b; aldehyde dehydrogenase family 7 member A1: aldh7a1.
N-Methylhistamine <=> Methylimidazole acetaldehyde. N-Methylhistamine + H2O + Oxygen <=> Methylimidazole acetaldehyde + Ammonia + Hydrogen peroxide (R04674, EC 1.4.3.22, 1.4.3.4). Catalysed by monoamine oxidase: maoa, si:ch211-127i16.2; diamine oxidase: aoc1.
Methylimidazole acetaldehyde <=> Methylimidazoleacetic acid. Methylimidazole acetaldehyde + NAD+ + H2O <=> Methylimidazoleacetic acid + NADH + H+ (R04996, EC 1.2.1.5). Catalysed by aldehyde dehydrogenase (NAD(P)+): aldh3b4, aldh3b1.
5alpha-Pregnane-3,20-dione <=> Progesterone. 5alpha-Pregnane-3,20-dione + NADP+ <=> Progesterone + NADPH + H+ (R02208, EC 1.3.1.22). Catalysed by 3-oxo-5-alpha-steroid 4-dehydrogenase 1: srd5a1; 3-oxo-5-alpha-steroid 4-dehydrogenase 2: srd5a2b, srd5a2a; 3-oxo-5-alpha-steroid 4-dehydrogenase 3 / polyprenol reductase: srd5a3.
Prostaglandin H2 <=> Prostaglandin G2. Prostaglandin H2 + Acceptor + H2O <=> Prostaglandin G2 + Reduced acceptor (R00073, EC 1.14.99.1). Catalysed by prostaglandin-endoperoxide synthase 1: ptgs1 (133979272), 133995291; prostaglandin-endoperoxide synthase 2: ptgs2b (133984357).
Prostaglandin G2 <=> Arachidonate. Arachidonate + 2 Oxygen <=> Prostaglandin G2 (R01590, EC 1.14.99.1). Catalysed by prostaglandin-endoperoxide synthase 1: ptgs1, 133995291; prostaglandin-endoperoxide synthase 2: ptgs2b.
Arachidonate <=> Phosphatidylcholine. Phosphatidylcholine + H2O <=> 1-Acyl-sn-glycero-3-phosphocholine + Arachidonate (R01317, EC 3.1.1.4). Catalysed by secretory phospholipase A2: pla2g1b, 133991188, pla2g12b, pla2g12a, 133994938, pla2g3, 133995485, pla2g10; phospholipase B1, membrane-associated: 133997378, 134001190; cytosolic phospholipase A2: pla2g4ab, 133999783, 134000062; calcium-independent phospholipase A2: pla2g6; HRAS-like suppressor 3: plaat1l, 133985421, 133985422, 133985423, 133985986, 133986233, 133986378, 134000907.
Arachidonate <=> 12(S)-HPETE. Arachidonate + Oxygen <=> 12(S)-HPETE (R01596, EC 1.13.11.31). Catalysed by arachidonate 12-lipoxygenase: alox12 (134005423).
12(S)-HPETE <=> Hepoxilin A3 (R07039, EC 5.4.4.7). Catalysed by hydroperoxy icosatetraenoate dehydratase/isomerase: 133997614, 133997727.
12(S)-HPETE <=> Hepoxilin B3 (R07040, EC 5.4.4.7). Catalysed by hydroperoxy icosatetraenoate dehydratase/isomerase: 133997614, 133997727.
14,15-EET <=> 14,15-DHET. 14,15-EET + H2O <=> 14,15-DHET (R07108, EC 3.3.2.10). Catalysed by soluble epoxide hydrolase / lipid-phosphate phosphatase: ephx2.
11,12-EET <=> 11,12-DHET. 11,12-EET + H2O <=> 11,12-DHET (R07109, EC 3.3.2.10). Catalysed by soluble epoxide hydrolase / lipid-phosphate phosphatase: ephx2.
8,9-EET <=> 8,9-DHET. 8,9-EET + H2O <=> 8,9-DHET (R07110, EC 3.3.2.10). Catalysed by soluble epoxide hydrolase / lipid-phosphate phosphatase: ephx2.
5,6-EET <=> 5,6-DHET. 5,6-EET + H2O <=> 5,6-DHET (R07111, EC 3.3.2.10). Catalysed by soluble epoxide hydrolase / lipid-phosphate phosphatase: ephx2.
Arachidonate <=> 8(S)-HPETE. Arachidonate + Oxygen <=> 8(S)-HPETE (R07053, EC 1.13.11.-). Catalysed by arachidonate 15-lipoxygenase (second type) / 8-lipoxygenase (S-type): 133988284, 133988292, zgc:152891 (133993619), 134006562.
Prostaglandin H2 <=> Prostaglandin I2 (R02267, EC 5.3.99.4). Catalysed by prostacyclin synthase: ptgis (133977715), 133977776.
Prostaglandin D2 <=> Prostaglandin H2. Prostaglandin H2 <=> Prostaglandin D2 (R02266, EC 5.3.99.2). Catalysed by prostaglandin-H2 D-isomerase: ptgdsb.1 (134002395).
Thromboxane A2 <=> Prostaglandin H2. Prostaglandin H2 <=> Thromboxane A2 (R02268, EC 5.3.99.5). Catalysed by thromboxane-A synthase: tbxas1 (133981498).
Nicotinamide-beta-riboside <=> Nicotinamide. Nicotinamide-beta-riboside + Orthophosphate <=> Nicotinamide + alpha-D-Ribose 1-phosphate (R02294, EC 2.4.2.1). Catalysed by purine-nucleoside phosphorylase: pnp4a, pnp6, pnp4b, 133990476, pnp5a.
Nicotinamide-beta-riboside <=> Nicotinamide D-ribonucleotide. Nicotinamide D-ribonucleotide + H2O <=> Nicotinamide-beta-riboside + Orthophosphate (R02323, EC 3.1.3.5). Catalysed by 5'-nucleotidase: 133981671, nt5c2a, nt5c2l1, nt5c1aa, 133997529, 134000642, 134000976, nt5c2b, 134003777; 5'-nucleotidase: 133997123, 134001305.
Nicotinamide D-ribonucleotide <=> NAD+. NAD+ + H2O <=> AMP + Nicotinamide D-ribonucleotide (R00103, EC 3.6.1.22, 3.6.1.9). Catalysed by ectonucleotide pyrophosphatase/phosphodiesterase family member 1/3: 133996799, enpp1; NAD+ diphosphatase: nudt13, nudt12.
Nicotinamide D-ribonucleotide <=> NAD+. ATP + Nicotinamide D-ribonucleotide <=> Diphosphate + NAD+ (R00137, EC 2.7.7.1, 2.7.7.18). Catalysed by nicotinamide mononucleotide adenylyltransferase: nmnat1, nmnat3, nmnat2.
Nicotinamide D-ribonucleotide <=> Nicotinamide. Nicotinamide D-ribonucleotide + Diphosphate <=> Nicotinamide + 5-Phospho-alpha-D-ribose 1-diphosphate (R01271, EC 2.4.2.12). Catalysed by nicotinamide phosphoribosyltransferase: nampt2 (134004496), nampt1 (134004572).
Nicotinamide-beta-riboside <=> Nicotinamide D-ribonucleotide. ATP + Nicotinamide-beta-riboside <=> ADP + Nicotinamide D-ribonucleotide (R02324, EC 2.7.1.22). Catalysed by nicotinamide/nicotinate riboside kinase: nmrk1, mibp, mibp2, 133990515.
Bilirubin <=> Bilirubin beta-diglucuronide. 2 UDP-glucuronate + Bilirubin <=> 2 UDP + Bilirubin beta-diglucuronide (R02389, EC 2.4.1.17). Catalysed by glucuronosyltransferase: 133978525, 133978526, 133978527, 133978528, 133978529, 133978530, 133978564, 133978566, 133979072, 133979594, 133981595, 133981603, 133981617, 133981947, 133990313, 133992563, ugt5d1, 133999310, 134003307, ugt5g1.
Bilirubin <=> Biliverdin. Bilirubin + NAD+ <=> Biliverdin + NADH + H+ (R02391, EC 1.3.1.24). Catalysed by biliverdin reductase: blvra (133990739); biliverdin reductase / flavin reductase: blvrb (133980389).
Bilirubin <=> Biliverdin. Bilirubin + NADP+ <=> Biliverdin + NADPH + H+ (R02393, EC 1.3.1.24). Catalysed by biliverdin reductase: blvra; biliverdin reductase / flavin reductase: blvrb.
Cysteamine <=> Hypotaurine. Cysteamine + Oxygen <=> Hypotaurine (R02467, EC 1.13.11.19). Catalysed by cysteamine dioxygenase: 133976958, adoa (134003758).
Deoxycytidine <=> Deoxyuridine. Deoxycytidine + H2O <=> Deoxyuridine + Ammonia (R02485, EC 3.5.4.5). Catalysed by cytidine deaminase: 134004403, zgc:103586.
Deoxyuridine <=> dUMP. ATP + Deoxyuridine <=> ADP + dUMP (R02099, EC 2.7.1.21). Catalysed by thymidine kinase: tk2, tk1.
Deoxyuridine <=> dUMP. dUMP + H2O <=> Deoxyuridine + Orthophosphate (R02102, EC 3.1.3.5, 3.1.3.89). Catalysed by 5'-nucleotidase: 133981671, nt5c2a, nt5c2l1, nt5c1aa, 133997529, 134000642, 134000976, nt5c2b, 134003777; 5'-deoxynucleotidase: hddc2; 5'-nucleotidase: 133997123, 134001305.
Deoxyuridine <=> Uracil. Deoxyuridine + Orthophosphate <=> Uracil + 2-Deoxy-D-ribose 1-phosphate (R02484, EC 2.4.2.3, 2.4.2.4, 2.4.2.1). Catalysed by uridine phosphorylase: upp1, upp2; thymidine phosphorylase: tymp; purine-nucleoside phosphorylase: pnp4a, pnp6, pnp4b, 133990476, pnp5a.
(R)-Lactaldehyde <=> Methylglyoxal. (R)-Lactaldehyde + NAD+ <=> Methylglyoxal + NADH + H+ (R02527, EC 1.1.1.79). Catalysed by glyoxylate/hydroxypyruvate reductase: grhpra, grhprb.
(R)-S-Lactoylglutathione <=> Methylglyoxal. (R)-S-Lactoylglutathione <=> Glutathione + Methylglyoxal (R02530, EC 4.4.1.5). Catalysed by lactoylglutathione lyase: 133980914, 133998037.
Prostaglandin F2alpha <=> Prostaglandin E2. Prostaglandin F2alpha + NADP+ <=> Prostaglandin E2 + NADPH + H+ (R02581, EC 1.1.1.184, 1.1.1.189). Catalysed by carbonyl reductase 1: cbr1.
Prostaglandin E2 <=> Prostaglandin H2. Prostaglandin H2 <=> Prostaglandin E2 (R02265, EC 5.3.99.3). Catalysed by microsomal prostaglandin-E synthase 2: ptgesl (133978735); microsomal prostaglandin-E synthase 1: ptges (133995598); cytosolic prostaglandin-E synthase: ptges3b (133988091), ptges3a (133988153).
N-Trimethyl-2-aminoethylphosphonate <=> CMP-N-trimethyl-2-aminoethylphosphonate. CTP + N-Trimethyl-2-aminoethylphosphonate <=> Diphosphate + CMP-N-trimethyl-2-aminoethylphosphonate (R02590, EC 2.7.7.15). Catalysed by choline-phosphate cytidylyltransferase: pcyt1aa, pcyt1bb, pcyt1ba.

This pathway is Metabolic pathways - Scomber scombrus (Atlantic mackerel).
KEGG pathway ssco01100
